Pathway: Chlorocyclohexane and chlorobenzene degradation - Rhodopseudomonas palustris CGA009
KEGG pathway rpa00361
Organism: Rhodopseudomonas palustris CGA009 (Prokaryotes > Bacteria > Alphaproteobacteria > Rhodopseudomonas)
Derived from the reference map by orthology, which does not show that the pathway is active here.
Class: Metabolism > Xenobiotics biodegradation and metabolism

Reactions
- 2-Chloromaleylacetate => 2-Maleylacetate. 2-Chloromaleylacetate + NADH <=> 2-Maleylacetate + NAD+ + Cl- (R05355, EC 1.3.1.32). Catalysed by maleylacetate reductase: TX73_025060.
- Benzene-1,2,4-triol => 2-Maleylacetate. Benzene-1,2,4-triol + Oxygen <=> 2-Maleylacetate (R03891, EC 1.13.11.37). Catalysed by hydroxyquinol 1,2-dioxygenase: TX73_011085.
- 2,5-Dichloro-4-oxohex-2-enedioate => 2-Chloro-3-oxoadipate. 2,5-Dichloro-4-oxohex-2-enedioate + 2 NADH + 2 H+ <=> 2-Chloro-3-oxoadipate + Hydrochloric acid + 2 NAD+ (R06848, EC 1.3.1.32). Catalysed by maleylacetate reductase: TX73_025060.
- Chloroacetic acid => Glycolate. Chloroacetic acid + H2O <=> Glycolate + Hydrochloric acid (R05287, EC 3.8.1.2, 3.8.1.3). Catalysed by 2-haloacid dehalogenase: TX73_012955, TX73_021765; haloacetate dehalogenase: TX73_005970.
- 2,3,5-Trichloromaleylacetate => 2,4-Dichloro-3-oxoadipate. 2,3,5-Trichloromaleylacetate + 2 NADH + 2 H+ <=> 2,4-Dichloro-3-oxoadipate + 2 NAD+ + Hydrochloric acid (R09137, EC 1.3.1.32). Catalysed by maleylacetate reductase: TX73_025060.
- 2,3,5-Trichloromaleylacetate => 2,4-Dichloro-3-oxoadipate. 2,3,5-Trichloromaleylacetate + 2 NADPH + 2 H+ <=> 2,4-Dichloro-3-oxoadipate + 2 NADP+ + Hydrochloric acid (R09138, EC 1.3.1.32). Catalysed by maleylacetate reductase: TX73_025060.

Compounds on the reference map, across all species
CO2; Succinate; Catechol; Phenol; Glycolate; Hydroquinone; 2-Hydroxymuconate semialdehyde; Benzene; 4-Chlorophenol; 2-Maleylacetate; 4-Chlorocatechol; Pentachlorophenol; 2,4-Dichlorophenol; Benzene-1,2,4-triol; 3,5-Dichlorocatechol; Tetrachlorohydroquinone; 2-Chloro-cis,cis-muconate; 3-Chloro-cis,cis-muconate; 2,4-Dichlorophenoxyacetate; 2,4-Dichloro-cis,cis-muconate; cis-1,2-Dihydrobenzene-1,2-diol; cis-4-Carboxymethylenebut-2-en-4-olide; 2-Chloro-2,5-dihydro-5-oxofuran-2-acetate; cis-2-Chloro-4-carboxymethylenebut-2-en-1,4-olide; trans-2-Chloro-4-carboxymethylenebut-2-en-1,4-olide; 3-Chlorocatechol; 6-Chlorobenzene-1,2,4-triol; 2-Chloromaleylacetate; 1,2,4-Trichlorobenzene; gamma-Pentachlorocyclohexene; 1,3,4,6-Tetrachloro-1,4-cyclohexadiene; 2,4,5-Trichloro-2,5-cyclohexadiene-1-ol; 2,5-Dichloro-2,5-cyclohexadiene-1,4-diol; 2,5-Dichlorohydroquinone; Chlorohydroquinone; 2,5-Dichlorophenol; cis,cis-4-Hydroxymuconic semialdehyde; Chloroacetic acid; beta-1,2,3,4,5,6-Hexachlorocyclohexane; delta-3,4,5,6-Tetrachlorocyclohexene; Chlorobenzene; Lindane; 4-Chlorophenoxyacetate; 5-Chloro-2-hydroxymuconic semialdehyde; Protoanemonin; cis-Acetylacrylate; 1,4-Dichlorobenzene; 3,6-Dichloro-cis-1,2-dihydroxycyclohexa-3,5-diene; 3,6-Dichlorocatechol; 2,5-Dichloro-cis,cis-muconate; 2,6-Dichlorophenol; 2,6-Dichlorohydroquinone; 2,4,6-Trichlorophenol; 2,3,6-Trichlorohydroquinone; 2,4,5-Trichlorophenoxyacetic acid; 2,4,5-Trichlorophenol; 5-Chloro-1,2,4-trihydroxybenzene; 2-Hydroxy-1,4-benzoquinone; 5,6-Dichloro-1,3-cyclohexadiene; 3,4,6-Trichlorocatechol; 3,4,6-Trichloro-cis-1,2-dihydroxycyclohexa-3,5-diene; 2,3,5-Trichloro-cis,cis-muconate; 2,5-Dichloro-carboxymethylenebut-2-en-4-olide; 2,5-Dichloro-4-oxohex-2-enedioate; 2-Chloro-3-oxoadipate; 3-Chloro-cis-1,2-dihydroxycyclohexa-3,5-diene; trans-4-Carboxymethylenebut-2-en-4-olide; 2,4-Dichloroaniline; 4-Chloroaniline; beta-2,3,4,5,6-Pentachlorocyclohexanol; beta-2,3,5,6-Tetrachloro-1,4-cyclohexanediol; 3-Chloro-2-hydroxymuconic semialdehyde; 1,2,3,4-Tetrachlorobenzene; cis-Chlorobenzene dihydrodiol; Tetrachlorocatechol; Tetrachloro-cis,cis-muconate; 2,3,5-Trichlorodienelactone; 2,3,5-Trichloromaleylacetate; 2,4-Dichloro-3-oxoadipate; Chloranil; 2,6-Dichloro-p-benzoquinone; 2,5-Dichloro-p-benzoquinone; 5-Chloro-2-hydroxy-p-benzoquinone

Related pathways
- Citrate cycle (TCA cycle); Benzoate degradation; Glyoxylate and dicarboxylate metabolism
